One subsystem of Path2Models BMID000000141087, a genome-scale metabolic model of Streptococcus salivarius (strain CCHSS3): 1 reaction and 1 gene.
The model assigns no subsystems; reactions are grouped by the KEGG pathway of their KEGG reaction, so a group may be only a fragment of its pathway. Arrows are two-way because the pipeline did not curate directions.

1. S-Adenosyl-L-methionine:caffeoyl-CoA 3-O-methyltransferase, EC 2.1.1.104
   H(+) + S-adenosyl-L-homocysteine + feruloyl-CoA <-> S-adenosyl-L-methionine + caffeoyl-CoA  (intracellular)
   Genes: MetaCyc_GI6B_463_MONOMER
   KEGG R01942

Subsystem: Stilbenoid, diarylheptanoid and gingerol biosynthesis